2702.174 (emmamglass/bacterialvaginosis_interactions): Taurine and hypotaurine metabolism
Organism: Gardnerella vaginalis
3 reactions and 2 genes.
The model file names no subsystems; reactions are grouped by the subsystem or pathway that their identifiers have in BiGG, VMH, KEGG or MetaCyc, so a group may be only a fragment of its pathway.
Gene identifiers with a prefix, such as gva:HMPREF0424_0623, appear to be sequence matches in KEGG and can belong to other species.

reaction | equation | compartment | EC | gene rule | PMID
Acetate Kinase (Ec:2.7.2.1) | Acetate + ATP ⇌ Acetylphosphate + ADP | cytosol | 2.7.2.1, 2.7.2.15 | gva:HMPREF0424_0623 | -
Acetyl-Coa:Phosphate Acetyltransferase | Phosphate + Acetyl-CoA ⇌ CoA + Acetylphosphate | cytosol | 2.3.1.8 | gva:HMPREF0424_0624 | -
Cysteamine:oxygen oxidoreductase | Cysteamine + O2 ⇌ Hypotaurine + H+ | cytosol | 1.13.11.19 | - | -

Genes: gva:HMPREF0424_0623, gva:HMPREF0424_0624